Pathway: Biosynthesis of cofactors - Halomonas sp. H5
KEGG pathway hphz01240
Organism: Halomonas sp. H5 (Prokaryotes > Bacteria > other Gammaproteobacteria > Halomonas)
Projected from a reference pathway through KEGG orthologs, so not all of it need apply to this organism.
Only part of this genome's gene assignments is listed here.
Class: Pathway map

## Adenine ribonucleotide biosynthesis, IMP => ADP,ATP (module M00049, complete in this genome)
1. IMP => N6-(1,2-Dicarboxyethyl)-AMP. Reaction R01135.
2. N6-(1,2-Dicarboxyethyl)-AMP => AMP. N6-(1,2-Dicarboxyethyl)-AMP <=> Fumarate + AMP (R01083, EC 4.3.2.2). Catalysed by adenylosuccinate lyase: purB (ACQ1W9_13570).
3. AMP => ADP. Reaction R00127 or R00333.
4. ADP => ATP. ATP + NDP <=> ADP + Nucleoside triphosphate (R00331, EC 2.7.4.6). Catalysed by nucleoside-diphosphate kinase: ndk (ACQ1W9_03370).

## Glutathione biosynthesis, glutamate => glutathione (module M00118, complete in this genome)
1. L-Glutamate => gamma-L-Glutamyl-L-cysteine. ATP + L-Glutamate + L-Cysteine <=> ADP + Orthophosphate + gamma-L-Glutamyl-L-cysteine (R00894, EC 6.3.2.2). Catalysed by glutamate---cysteine ligase: gshA (ACQ1W9_05510).
2. gamma-L-Glutamyl-L-cysteine => Glutathione. ATP + gamma-L-Glutamyl-L-cysteine + Glycine <=> ADP + Orthophosphate + Glutathione (R00497, EC 6.3.2.3). Catalysed by glutathione synthase: gshB (ACQ1W9_00175).

## Heme biosynthesis, plants and bacteria, glutamate => heme (module M00121, partly present)
1. L-Glutamate => L-Glutamyl-tRNA(Glu). tRNA(Glu) + L-Glutamate + ATP <=> L-Glutamyl-tRNA(Glu) + Diphosphate + AMP (R05578, EC 6.1.1.17). Catalysed by glutamyl-tRNA synthetase: gltX (ACQ1W9_13875).
2. L-Glutamyl-tRNA(Glu) => (S)-4-Amino-5-oxopentanoate. L-Glutamyl-tRNA(Glu) + NADPH + H+ <=> (S)-4-Amino-5-oxopentanoate + tRNA(Glu) + NADP+ (R04109, EC 1.2.1.70). Catalysed by glutamyl-tRNA reductase: hemA (ACQ1W9_06490).
3. (S)-4-Amino-5-oxopentanoate => 5-Aminolevulinate. Reaction R02272.
4. 5-Aminolevulinate => Porphobilinogen. 2 5-Aminolevulinate <=> Porphobilinogen + 2 H2O (R00036, EC 4.2.1.24). Catalysed by porphobilinogen synthase: hemB (ACQ1W9_17130).
5. Porphobilinogen => Hydroxymethylbilane. 4 Porphobilinogen + H2O <=> Hydroxymethylbilane + 4 Ammonia (R00084, EC 2.5.1.61). Catalysed by hydroxymethylbilane synthase: hemC (ACQ1W9_00980).
6. Hydroxymethylbilane => Uroporphyrinogen III. Reaction R03165.
7. Uroporphyrinogen III => Coproporphyrinogen III. Uroporphyrinogen III <=> Coproporphyrinogen III + 4 CO2 (R03197, EC 4.1.1.37). Catalysed by uroporphyrinogen decarboxylase: hemE (ACQ1W9_00625).
8. Coproporphyrinogen III => Protoporphyrinogen IX. Coproporphyrinogen III + Oxygen <=> Protoporphyrinogen IX + 2 CO2 + 2 H2O (R03220, EC 1.3.3.3). Catalysed by coproporphyrinogen III oxidase: hemF (ACQ1W9_03300).
9. Protoporphyrinogen IX => Protoporphyrin. Reaction R03222 or R09489 or R12605.
10. Protoporphyrin => Heme. Reaction R00310.

## Pyrimidine ribonucleotide biosynthesis, UMP => UDP/UTP,CDP/CTP (module M00052, partly present)
1. UMP <=> UDP. ATP + UMP <=> ADP + UDP (R00158, EC 2.7.4.22). Catalysed by uridylate kinase: pyrH (ACQ1W9_17260).
2. UDP <=> UTP. ATP + UDP <=> ADP + UTP (R00156, EC 2.7.4.6). Catalysed by nucleoside-diphosphate kinase: ndk.
3. UTP => CTP. Reaction R00571 or R00573.
4. CTP <=> CDP. ATP + CDP <=> ADP + CTP (R00570, EC 2.7.4.6). Catalysed by nucleoside-diphosphate kinase: ndk.

## Further reactions
  Cobalt-sirohydrochlorin => Cobalt-factor III. Cobalt-sirohydrochlorin + S-Adenosyl-L-methionine <=> Cobalt-factor III + S-Adenosyl-L-homocysteine (R05808, EC 2.1.1.151). Catalysed by precorrin-2/cobalt-factor-2 C20-methyltransferase: cobI (ACQ1W9_12690).
  Cobalt-precorrin 4 => Cobalt-precorrin 5A. Cobalt-precorrin 4 + S-Adenosyl-L-methionine <=> Cobalt-precorrin 5A + S-Adenosyl-L-homocysteine (R05810, EC 2.1.1.271). Catalysed by precorrin-4/cobalt-precorrin-4 C11-methyltransferase: cobM (ACQ1W9_12665).
  Precorrin 2 => Precorrin 3A. S-Adenosyl-L-methionine + Precorrin 2 <=> S-Adenosyl-L-homocysteine + Precorrin 3A + H+ (R03948, EC 2.1.1.130). Catalysed by precorrin-2/cobalt-factor-2 C20-methyltransferase: cobI.
  Precorrin 4 => Precorrin 5. S-Adenosyl-L-methionine + Precorrin 4 <=> S-Adenosyl-L-homocysteine + Precorrin 5 (R05181, EC 2.1.1.133). Catalysed by precorrin-4/cobalt-precorrin-4 C11-methyltransferase: cobM.
  Malonyl-[acp] methyl ester => 3-Ketoglutaryl-[acp] methyl ester. Malonyl-[acp] methyl ester + Malonyl-[acyl-carrier protein] <=> 3-Ketoglutaryl-[acp] methyl ester + CO2 + Acyl-carrier protein (R10115, EC 2.3.1.179, 2.3.1.41). Catalysed by 3-oxoacyl-[acyl-carrier-protein] synthase I: fabB (ACQ1W9_18110); 3-oxoacyl-[acyl-carrier-protein] synthase II: fabF (ACQ1W9_11685), fabF (ACQ1W9_12370).
  Glutaryl-[acp] methyl ester => 3-Ketopimeloyl-[acp] methyl ester. Glutaryl-[acp] methyl ester + Malonyl-[acyl-carrier protein] <=> 3-Ketopimeloyl-[acp] methyl ester + CO2 + Acyl-carrier protein (R10119, EC 2.3.1.179, 2.3.1.41). Catalysed by 3-oxoacyl-[acyl-carrier-protein] synthase I: fabB; 3-oxoacyl-[acyl-carrier-protein] synthase II: fabF.
  GTP => 2,5-Diamino-6-(5-phospho-D-ribosylamino)pyrimidin-4(3H)-one. GTP + 4 H2O <=> Formate + 2,5-Diamino-6-(5-phospho-D-ribosylamino)pyrimidin-4(3H)-one + 2 Orthophosphate (R00425, EC 3.5.4.25). Catalysed by GTP cyclohydrolase II: ribA (ACQ1W9_00620); 3,4-dihydroxy 2-butanone 4-phosphate synthase / GTP cyclohydrolase II: ribBA (ACQ1W9_05415).
  D-Ribulose 5-phosphate => L-3,4-Dihydroxybutan-2-one 4-phosphate. D-Ribulose 5-phosphate <=> L-3,4-Dihydroxybutan-2-one 4-phosphate + Formate (R07281, EC 4.1.99.12). Catalysed by 3,4-dihydroxy 2-butanone 4-phosphate synthase / GTP cyclohydrolase II: ribBA.
  5-Amino-6-(1-D-ribitylamino)uracil + L-3,4-Dihydroxybutan-2-one 4-phosphate => 6,7-Dimethyl-8-(D-ribityl)lumazine. 5-Amino-6-(1-D-ribitylamino)uracil + L-3,4-Dihydroxybutan-2-one 4-phosphate <=> 6,7-Dimethyl-8-(D-ribityl)lumazine + 2 H2O + Orthophosphate (R04457, EC 2.5.1.78). Catalysed by 6,7-dimethyl-8-ribityllumazine synthase: ribH (ACQ1W9_05420).
  Thiamin monophosphate => Thiamin diphosphate. ATP + Thiamin monophosphate <=> ADP + Thiamin diphosphate (R00617, EC 2.7.4.16). Catalysed by thiamine-monophosphate kinase: thiL (ACQ1W9_05430).
  Cob(II)yrinate a,c diamide => Adenosyl cobyrinate a,c diamide. 2 ATP + 2 Cob(II)yrinate a,c diamide + [Reduced NADPH---hemoprotein reductase] <=> 2 Triphosphate + 2 Adenosyl cobyrinate a,c diamide + [Oxidized NADPH---hemoprotein reductase] (R12184, EC 2.5.1.17). Catalysed by cob(I)alamin adenosyltransferase: cobO (ACQ1W9_12655).
  Glycine => Iminoglycine. Glycine + Oxygen <=> Iminoglycine + Hydrogen peroxide (R07463, EC 1.4.3.19). Catalysed by glycine oxidase: thiO (ACQ1W9_01500).
  6-(Hydroxymethyl)-7,8-dihydropterin => Dihydropteroate. 6-(Hydroxymethyl)-7,8-dihydropterin + 4-Aminobenzoate <=> Dihydropteroate + H2O (R03066, EC 2.5.1.15). Catalysed by dihydropteroate synthase: folP (ACQ1W9_01430).
  6-Hydroxymethyl-7,8-dihydropterin diphosphate => Dihydropteroate. 6-Hydroxymethyl-7,8-dihydropterin diphosphate + 4-Aminobenzoate <=> Diphosphate + Dihydropteroate (R03067, EC 2.5.1.15). Catalysed by dihydropteroate synthase: folP.
  2-Oxo-3-hydroxy-4-phosphobutanoate <=> O-Phospho-4-hydroxy-L-threonine. O-Phospho-4-hydroxy-L-threonine + 2-Oxoglutarate <=> 2-Oxo-3-hydroxy-4-phosphobutanoate + L-Glutamate (R05085, EC 2.6.1.52). Catalysed by phosphoserine aminotransferase: serC (ACQ1W9_11445).
  O-Phospho-4-hydroxy-L-threonine => 2-Amino-3-oxo-4-phosphonooxybutyrate. O-Phospho-4-hydroxy-L-threonine + NAD+ <=> 2-Amino-3-oxo-4-phosphonooxybutyrate + NADH + H+ (R05681, EC 1.1.1.262). Catalysed by 4-hydroxythreonine-4-phosphate dehydrogenase: pdxA (ACQ1W9_15605).
  2-Amino-3-oxo-4-phosphonooxybutyrate => 3-Amino-2-oxopropyl phosphate. 2-Amino-3-oxo-4-phosphonooxybutyrate <=> 3-Amino-2-oxopropyl phosphate + CO2 (R07406, EC 1.1.1.262). Catalysed by 4-hydroxythreonine-4-phosphate dehydrogenase: pdxA.
  L-Glutamine => Carbamoyl phosphate. 2 ATP + L-Glutamine + HCO3- + H2O <=> 2 ADP + Orthophosphate + L-Glutamate + Carbamoyl phosphate (R00575, EC 6.3.5.5). Catalysed by carbamoyl-phosphate synthase large subunit: carB (ACQ1W9_01405); carbamoyl-phosphate synthase small subunit: carA (ACQ1W9_01400).
  Orotate + 5-Phospho-alpha-D-ribose 1-diphosphate => Orotidine 5'-phosphate. Orotidine 5'-phosphate + Diphosphate <=> Orotate + 5-Phospho-alpha-D-ribose 1-diphosphate (R01870, EC 2.4.2.10). Catalysed by orotate phosphoribosyltransferase: pyrE (ACQ1W9_18945).
  Orotidine 5'-phosphate => UMP. Orotidine 5'-phosphate <=> UMP + CO2 (R00965, EC 4.1.1.23). Catalysed by orotidine-5'-phosphate decarboxylase: pyrF (ACQ1W9_08625).
  Dethiobiotin => Biotin. Dethiobiotin + Sulfur donor + 2 S-Adenosyl-L-methionine + 2 e- + 2 H+ <=> Biotin + 2 L-Methionine + 2 5'-Deoxyadenosine (R01078, EC 2.8.1.6). Catalysed by biotin synthase: bioB (ACQ1W9_08550).
  Iminoaspartate => Quinolinate. Quinolinate + 2 H2O + Orthophosphate <=> Iminoaspartate + Glycerone phosphate (R04292, EC 2.5.1.72). Catalysed by quinolinate synthase: nadA (ACQ1W9_16100).
  L-Aspartate => beta-Alanine. L-Aspartate <=> beta-Alanine + CO2 (R00489, EC 4.1.1.11). Catalysed by aspartate 1-decarboxylase: panD (ACQ1W9_17850).
  GTP => (8S)-3',8-Cyclo-7,8-dihydroguanosine 5'-triphosphate. GTP + S-Adenosyl-L-methionine + Reduced acceptor <=> (8S)-3',8-Cyclo-7,8-dihydroguanosine 5'-triphosphate + 5'-Deoxyadenosine + L-Methionine + Acceptor (R09394, EC 4.1.99.22). Catalysed by GTP 3',8-cyclase: moaA (ACQ1W9_09095).
  Molybdopterin => Adenylated molybdopterin. ATP + Molybdopterin <=> Diphosphate + Adenylated molybdopterin (R09726, EC 2.7.7.75). Catalysed by molybdopterin adenylyltransferase: moaB (ACQ1W9_09660).
  5,10-Methylenetetrahydrofolate <=> 5,10-Methenyltetrahydrofolate. 5,10-Methylenetetrahydrofolate + NADP+ <=> 5,10-Methenyltetrahydrofolate + NADPH (R01220, EC 1.5.1.5). Catalysed by methylenetetrahydrofolate dehydrogenase (NADP+) / methenyltetrahydrofolate cyclohydrolase: folD (ACQ1W9_09305).
  5,10-Methenyltetrahydrofolate <=> 10-Formyltetrahydrofolate. 5,10-Methenyltetrahydrofolate + H2O <=> 10-Formyltetrahydrofolate + H+ (R01655, EC 3.5.4.9). Catalysed by methylenetetrahydrofolate dehydrogenase (NADP+) / methenyltetrahydrofolate cyclohydrolase: folD.
  Chorismate => 4-Amino-4-deoxychorismate. Chorismate + L-Glutamine <=> 4-Amino-4-deoxychorismate + L-Glutamate (R01716, EC 2.6.1.85). Catalysed by para-aminobenzoate synthetase component I: pabB (ACQ1W9_07475).
  Phylloquinone => Phylloquinol. Phylloquinone + NADH + H+ <=> Phylloquinol + NAD+ (R03816, EC 1.6.5.2). Catalysed by NAD(P)H dehydrogenase (quinone): wrbA (ACQ1W9_09755).
  Menaquinone => Menaquinol. Menaquinone + H+ + NADH <=> Menaquinol + NAD+ (R02964, EC 1.6.5.2). Catalysed by NAD(P)H dehydrogenase (quinone): wrbA.
  L-Methionine => S-Adenosyl-L-methionine. Orthophosphate + Diphosphate + S-Adenosyl-L-methionine <=> ATP + L-Methionine + H2O (R00177, EC 2.5.1.6). Catalysed by S-adenosylmethionine synthetase: metK (ACQ1W9_18490).
  Cob(I)alamin => Cobamide coenzyme. ATP + Cob(I)alamin <=> Triphosphate + Cobamide coenzyme (R01492, EC 2.5.1.17). Catalysed by cob(I)alamin adenosyltransferase: cobO.

## Modules complete in this genome
  Adenine ribonucleotide biosynthesis, IMP => ADP,ATP (M00049)
  Glutathione biosynthesis, glutamate => glutathione (M00118)
